One subsystem of 1432052.3 (emmamglass/ProbioticsAndWomensHealth), a genome-scale metabolic model of Eisenbergiella tayi: 5 reactions and 4 genes.
The model file names no subsystems; reactions are grouped by the subsystem or pathway that their identifiers have in BiGG, VMH, KEGG or MetaCyc, so a group may be only a fragment of its pathway.
The model names genes by KEGG entries, such as blau:DQQ01_10875. These are probably homologs, not this organism's own genes.

1. 3-aminopropanal:NAD+ oxidoreductase, EC 1.2.1.-, 1.2.1.19, 1.2.1.3
   3-Aminopropanal + H2O + NAD <=> NADH + 2 H+ + beta-Alanine  (cytosol)
   Genes: blau:DQQ01_10875

2. 3-Aminopropanoate:2-oxoglutarate aminotransferase, EC 2.6.1.19, 2.6.1.55
   2-Oxoglutarate + beta-Alanine <=> L-Glutamate + 3-Oxopropanoate  (cytosol)
   Genes: rus:RBI_II00440

3. 3-Oxopropanoate:NAD+ oxidoreductase (decarboxylating,, EC 1.2.1.18, 1.2.1.27
   NAD + CoA + 3-Oxopropanoate <=> NADH + CO2 + Acetyl-CoA  (cytosol)
   Genes: csh:Closa_3966

4. 3-Oxopropanoate:NADP+ oxidoreductase (decarboxylating,, EC 1.2.1.18
   NADP + CoA + 3-Oxopropanoate <=> NADPH + CO2 + Acetyl-CoA  (cytosol)
   Genes: csh:Closa_3966

5. Propanoyl-Coa:(Acceptor) 2,3-Oxidoreductase, EC 1.3.99.3
   Acrylyl-CoA + FADH2 => FAD + Propionyl-CoA  (cytosol)
   Genes: boz:DBV39_08730

Genes: rus:RBI_II00440, blau:DQQ01_10875, boz:DBV39_08730, csh:Closa_3966

Subsystem: beta-Alanine metabolism